SRR9206215.asm1 (Gibbons-Lab/2021_microbiome_course_data): Fatty Acid Metabolism
Organism: an organism or community that the file does not name
58 reactions and 13 genes.
The model file names no subsystems; reactions are grouped by the subsystem or pathway that their identifiers have in BiGG, VMH, KEGG or MetaCyc, so a group may be only a fragment of its pathway.

- H2O + Nona 2 enoyl CoA <=> 3 Hydroxynonanoyl CoA in the cytosol. 3 hydroxyacyl CoA dehydratase  3 hydroxynonanoyl CoA, encoded by k141_42_252.
- 3 Hydroxynonanoyl CoA + Nicotinamide adenine dinucleotide => 3 Oxononanoyl CoA + H+ + Nicotinamide adenine dinucleotide - reduced in the cytosol. 3 hydroxyacyl CoA dehydrogenase  3 oxononaryl CoA, encoded by k141_51_409.
- 6 acetylthiohex 2 enoyl CoA + H2O <=> 3 Hydroxy 6 acetylthiohexanoyl CoA in the cytosol. 3 hydroxyacyl CoA dehydratase  3 hydroxy 6 acetylthiohexanoyl CoA, encoded by k141_42_252.
- 3 Hydroxy 6 acetylthiohexanoyl CoA + Nicotinamide adenine dinucleotide => 3 Oxo 6 acetylthiohexanoyl CoA + H+ + Nicotinamide adenine dinucleotide - reduced in the cytosol. 3 hydroxyacyl CoA dehydrogenase  3 oxo 6acetylthiohexanoyl CoA, encoded by k141_51_409.
- 3 hydroxy 11Z octadecenyl CoA <=> H2O + Trans cis octadeca 2 11 dienoyl CoA in the cytosol. 3 hydroxyacyl CoA dehydratase  3 hydroxy  11Z  octadecenyl CoA, encoded by k141_42_252.
- Flavin adenine dinucleotide oxidized + Vaccenyl coenzyme A <=> Flavin adenine dinucleotide reduced + Trans cis octadeca 2 11 dienoyl CoA in the cytosol. Acyl CoA dehydrogenase  vaccenyl CoA, no gene assigned.
- S 3 hydroxy 7Z tetradecenyl CoA <=> H2O + Trans cis tetradeca 2 7 dienoyl CoA in the cytosol. 3 hydroxyacyl CoA dehydratase  3 hydroxy  7Z  tetradecenyl CoA, encoded by k141_42_252.
- S 3 hydroxy 5Z dodedecenyl CoA <=> Trans cis dodedeca 2 5 dienoyl CoA + H2O in the cytosol. 3 hydroxyacyl CoA dehydratase  3 hydroxy  5Z  dodedecenyl CoA, encoded by k141_42_252.
- 3-hydroxy-(5Z)-dodecenoyl-CoA <=> H2O + Trans cis tetradeca 2 5 dienoyl CoA in the cytosol. 3 hydroxyacyl CoA dehydratase  3 hydroxy  5Z  tetradecenyl CoA, encoded by k141_42_252.
- S 3 hydroxy 5Z 8Z tetradecedienyl CoA <=> H2O + Trans cis cis tetradec 2 5 8 trienoyl CoA in the cytosol. 3 hydroxyacyl CoA dehydratase  3 hydroxy  5Z 8Z  tetradec dienyl CoA, encoded by k141_42_252.
- S 3 hydroxy 6Z dodedecenyl CoA <=> Trans cis dodedec 2 6 dienoyl CoA + H2O in the cytosol. 3 hydroxyacyl CoA dehydratase  3 hydroxy  6Z  dodedecenyl CoA, encoded by k141_42_252.
- 3 Hydroxy 4Z decenoyl CoA <=> 2 trans 4 cis decadienoyl CoA + H2O in the cytosol. 3 hydroxyacyl CoA dehydratase  3 hydroxy  4Z  decenyl CoA, encoded by k141_42_252.
- H2O + Linoleic coenzyme A => Coenzyme A + H+ + Linoleic acid (all cis C18:2) n-6 in the cytosol. Linoleoyl-CoA hydrolase (18:2(9Z,12Z)) (EC 3.1.2.2), no gene assigned.
- ATP + Coenzyme A + Tetradecenoate (n-C14:1) => AMP + Diphosphate + Tetradecenoyl-CoA (n-C14:1CoA) in the cytosol. Fatty acid  CoA ligase  tetradecenoate (EC 6.2.1.3), encoded by k141_21_88 or k141_31_11 or k141_54_145 or k141_76_11 or k141_76_58.
- ATP [cytosol] + Coenzyme A [cytosol] + H+ [periplasm] + Vaccenic acid [periplasm] => AMP [cytosol] + H+ [cytosol] + Diphosphate [cytosol] + Vaccenyl coenzyme A [cytosol]. Fatty acid CoA ligase  octadecenoate transport via vectoral Co A coupling, encoded by k141_31_157 or k141_76_11.
- H2O + Vaccenyl coenzyme A => Coenzyme A + H+ + Vaccenic acid in the cytosol. Palmitoyl Coenzyme A Hydrolase, no gene assigned.
- ATP + Coenzyme A + Hexanoate (n-C6:0) => AMP + Hexanoyl-CoA (n-C6:0CoA) + Diphosphate in the cytosol. Fatty acid  CoA ligase  hexanoate, encoded by k141_76_11.
- ATP [cytosol] + Coenzyme A [cytosol] + H+ [periplasm] + Heptanoate [periplasm] => AMP [cytosol] + H+ [cytosol] + Heptanoyl-COA [cytosol] + Diphosphate [cytosol]. Fatty acid  CoA ligase  heptanoate transport via vectoral Co A coupling, encoded by k141_31_157 or k141_76_11.
- Flavin adenine dinucleotide oxidized + Heptanoyl-COA + 2 H+ <=> Flavin adenine dinucleotide reduced + Hep 2 enoyl CoA in the cytosol. Acyl CoA dehydrogenase  heptanoyl CoA, no gene assigned.
- H2O + Hep 2 enoyl CoA <=> 3 Hydroxyheptanoyl CoA in the cytosol. 3 hydroxyacyl CoA dehydratase  3 hydroxyheptanoyl CoA, encoded by k141_42_252.
- 3 Hydroxyheptanoyl CoA + Nicotinamide adenine dinucleotide => 3 oxoheptanoyl CoA + H+ + Nicotinamide adenine dinucleotide - reduced in the cytosol. 3 hydroxyacyl CoA dehydrogenase   3 oxoheptaryl CoA, encoded by k141_51_409.
- H2O + Heptanoyl-COA => Coenzyme A + H+ + Heptanoate in the cytosol. Fatty acid CoA thioesterase  heptanoate, no gene assigned.
- ATP + Coenzyme A + Heptanoate => AMP + Heptanoyl-COA + Diphosphate in the cytosol. Acyl-CoA synthetase (7:0), encoded by k141_31_11 or k141_76_11.
- ATP [cytosol] + Coenzyme A [cytosol] + H+ [periplasm] + 10 Phenyldecanoic acid [periplasm] => AMP [cytosol] + H+ [cytosol] + Phenyl Decanoyl CoA Phe C100CoA [cytosol] + Diphosphate [cytosol]. Fatty acid  CoA ligase  Phenyl decanoate transport via vectoral Co A coupling, encoded by k141_31_157 or k141_76_11.
- Flavin adenine dinucleotide oxidized + Phenyl Decanoyl CoA Phe C100CoA + 2 H+ <=> Flavin adenine dinucleotide reduced + Phenyl deca 2 enoyl CoA in the cytosol. Acyl CoA dehydrogenase  Phenyldecanoyl CoA, encoded by k141_63_18.
- ATP [cytosol] + Coenzyme A [cytosol] + H+ [periplasm] + 5 phenylvaleric acid [periplasm] => AMP [cytosol] + H+ [cytosol] + Diphosphate [cytosol] + Phenyl Pentanoyl CoA Phe C50CoA [cytosol]. Fatty acid  CoA ligase  Phenyl pentanoate transport via vectoral Co A coupling, encoded by k141_31_157 or k141_76_11.
- Flavin adenine dinucleotide oxidized + Phenyl Pentanoyl CoA Phe C50CoA + 2 H+ <=> Flavin adenine dinucleotide reduced + Phenyl pent 2 enoyl CoA in the cytosol. Acyl CoA dehydrogenase  Phenylpentanoyl CoA, encoded by k141_63_18.
- ATP [cytosol] + Coenzyme A [cytosol] + H+ [periplasm] + 6 Phenylhexanoic acid [periplasm] => AMP [cytosol] + H+ [cytosol] + Phenyl Hexanoyl CoA Phe C160CoA [cytosol] + Diphosphate [cytosol]. Fatty acid  CoA ligase  Phenyl hexanoate transport via vectoral Co A coupling, encoded by k141_31_157 or k141_76_11.
- Flavin adenine dinucleotide oxidized + Phenyl Hexanoyl CoA Phe C160CoA + 2 H+ <=> Flavin adenine dinucleotide reduced + Phenyl hexa 2 enoyl CoA in the cytosol. Acyl CoA dehydrogenase  Phenylhexanoyl CoA, encoded by k141_63_18.
- ATP [cytosol] + Coenzyme A [cytosol] + H+ [periplasm] + 7 Phenylheptanoic acid [periplasm] => AMP [cytosol] + H+ [cytosol] + Phenyl Heptanoyl CoA Phe C70CoA [cytosol] + Diphosphate [cytosol]. Fatty acid  CoA ligase  Phenyl heptanoate transport via vectoral Co A coupling, encoded by k141_31_157 or k141_76_11.
- Flavin adenine dinucleotide oxidized + Phenyl Heptanoyl CoA Phe C70CoA + 2 H+ <=> Flavin adenine dinucleotide reduced + Phenyl hepta 2 enoyl CoA in the cytosol. Acyl CoA dehydrogenase  Phenylheptanoyl CoA, encoded by k141_63_18.
- ATP [cytosol] + Coenzyme A [cytosol] + H+ [periplasm] + 8 Phenyloctanoic acid [periplasm] => AMP [cytosol] + H+ [cytosol] + Phenyl Octanoyl CoA Phe C80CoA [cytosol] + Diphosphate [cytosol]. Fatty acid  CoA ligase  Phenyl octanoate transport via vectoral Co A coupling, encoded by k141_31_157 or k141_76_11.
- Flavin adenine dinucleotide oxidized + Phenyl Octanoyl CoA Phe C80CoA + 2 H+ <=> Flavin adenine dinucleotide reduced + Phenyl octa 2 enoyl CoA in the cytosol. Acyl CoA dehydrogenase  Phenyloctanoyl CoA, encoded by k141_63_18.
- ATP [cytosol] + Coenzyme A [cytosol] + H+ [periplasm] + 9 Phenylnonanoic acid [periplasm] => AMP [cytosol] + H+ [cytosol] + Phenyl nonanoyl CoA Phe C90CoA [cytosol] + Diphosphate [cytosol]. Fatty acid  CoA ligase  Phenyl nonanoate transport via vectoral Co A coupling, encoded by k141_31_157 or k141_76_11.
- Flavin adenine dinucleotide oxidized + Phenyl nonanoyl CoA Phe C90CoA + 2 H+ <=> Flavin adenine dinucleotide reduced + Phenyl nona 2 enoyl CoA in the cytosol. Acyl CoA dehydrogenase  Phenylnonanoyl CoA, encoded by k141_63_18.
- 3 hydroxy 11Z octadecenyl CoA + Nicotinamide adenine dinucleotide => 3 oxo 11Z octadecenyl CoA + H+ + Nicotinamide adenine dinucleotide - reduced in the cytosol. 3 hydroxyacyl CoA dehydrogenase  3 oxo  11Z  octadecenyl CoA, encoded by k141_51_409.
- 3 oxo 11Z octadecenyl CoA + Coenzyme A => Acetyl-CoA + Hexadecenoyl-CoA (n-C16:1CoA) in the cytosol. Acetyl CoA C acyltransferase  cis hexadec 9 enoyl CoA, no gene assigned.
- Acetyl-CoA + 8 H+ + 3 Malonyl CoA + 6 Nicotinamide adenine dinucleotide phosphate - reduced => 3 CO2 + 4 Coenzyme A + 2 H2O + 6 Nicotinamide adenine dinucleotide phosphate + Octanoate (n-C8:0) in the cytosol. Fatty acid synthase  n C80   lumped reaction (EC 2.3.1.85), encoded by k141_31_173.
- 3 H+ + Malonyl CoA + 2 Nicotinamide adenine dinucleotide phosphate - reduced + Octanoate (n-C8:0) => CO2 + Coenzyme A + Decanoate (n-C10:0) + H2O + 2 Nicotinamide adenine dinucleotide phosphate in the cytosol. Fatty acid synthase  n C100 (EC 2.3.1.85), encoded by k141_31_173.
- Decanoate (n-C10:0) + 3 H+ + Malonyl CoA + 2 Nicotinamide adenine dinucleotide phosphate - reduced => CO2 + Coenzyme A + Dodecanoate (n-C12:0) + H2O + 2 Nicotinamide adenine dinucleotide phosphate in the cytosol. Fatty acid synthase  n C120 (EC 2.3.1.85), encoded by k141_31_173.
- Dodecanoate (n-C12:0) + 3 H+ + Malonyl CoA + 2 Nicotinamide adenine dinucleotide phosphate - reduced => CO2 + Coenzyme A + H2O + 2 Nicotinamide adenine dinucleotide phosphate + Tetradecanoate (n-C14:0) in the cytosol. Fatty acid synthase  n C140 (EC 2.3.1.85), encoded by k141_16_3 or k141_31_173.
- 3 H+ + Malonyl CoA + 2 Nicotinamide adenine dinucleotide phosphate - reduced + Tetradecanoate (n-C14:0) => CO2 + Coenzyme A + H2O + Hexadecanoate (n-C16:0) + 2 Nicotinamide adenine dinucleotide phosphate in the cytosol. Fatty acid synthase  n C160 (EC 2.3.1.85), encoded by k141_31_173.
- 3 H+ + Hexadecanoate (n-C16:0) + Malonyl CoA + 2 Nicotinamide adenine dinucleotide phosphate - reduced => CO2 + Coenzyme A + H2O + 2 Nicotinamide adenine dinucleotide phosphate + Octadecanoate (n-C18:0) in the cytosol. Fatty acid synthase  n C180 (EC 2.3.1.85), encoded by k141_31_173.
- 4 H+ + Hexadecanoate (n-C16:0) + Malonyl CoA + 3 Nicotinamide adenine dinucleotide phosphate - reduced + O2 => CO2 + Coenzyme A + 3 H2O + 3 Nicotinamide adenine dinucleotide phosphate + Octadecenoate (n-C18:1) in the cytosol. Fatty acid synthase  n C181, encoded by k141_31_173.
- 4 H+ + Malonyl CoA + 3 Nicotinamide adenine dinucleotide phosphate - reduced + O2 + Tetradecanoate (n-C14:0) => CO2 + Coenzyme A + 3 H2O + Hexadecenoate (n-C16:1) + 3 Nicotinamide adenine dinucleotide phosphate in the cytosol. Fatty acid synthase  n C161, encoded by k141_31_173.
- ATP + Coenzyme A + Dodecanoate (n-C12:0) => AMP + Dodecanoyl-CoA (n-C12:0CoA) + Diphosphate in the cytosol. Long-Chain-Fatty-Acid Coenzyme A Ligase, encoded by k141_21_88 or k141_31_11 or k141_54_145 or k141_76_11 or k141_76_58.
- S 3 hydroxy 7Z tetradecenyl CoA + Nicotinamide adenine dinucleotide => 3 oxo 7Z tetradecenyl CoA + H+ + Nicotinamide adenine dinucleotide - reduced in the cytosol. 3 hydroxyacyl CoA dehydrogenase  3 oxo  7Z  tetradecenyl CoA, encoded by k141_51_409.
- S 3 hydroxy 5Z dodedecenyl CoA + Nicotinamide adenine dinucleotide => 3 oxo 5Z dodedecenyl CoA + H+ + Nicotinamide adenine dinucleotide - reduced in the cytosol. 3 hydroxyacyl CoA dehydrogenase  3 oxo  5Z  dodedecenyl CoA, encoded by k141_51_409.
- 3-hydroxy-(5Z)-dodecenoyl-CoA + Nicotinamide adenine dinucleotide => 3 oxo 5Z tetradecenyl CoA + H+ + Nicotinamide adenine dinucleotide - reduced in the cytosol. 3 hydroxyacyl CoA dehydrogenase  3 oxo  5Z  tetradecenyl CoA, encoded by k141_51_409.
- S 3 hydroxy 5Z 8Z tetradecedienyl CoA + Nicotinamide adenine dinucleotide => 3 oxo 5Z 8Z tetradec dienyl CoA + H+ + Nicotinamide adenine dinucleotide - reduced in the cytosol. 3 hydroxyacyl CoA dehydrogenase  3 oxo  5Z 8Z  tetradec dienyl CoA, encoded by k141_51_409.
- S 3 hydroxy 6Z dodedecenyl CoA + Nicotinamide adenine dinucleotide => 3 oxo 6Z dodedecenyl CoA + H+ + Nicotinamide adenine dinucleotide - reduced in the cytosol. 3 hydroxyacyl CoA dehydrogenase  3 oxo  6Z  dodedecenyl CoA, encoded by k141_51_409.
- 3 Hydroxy 4Z decenoyl CoA + Nicotinamide adenine dinucleotide => 3 oxo 4Z decenoyl CoA + H+ + Nicotinamide adenine dinucleotide - reduced in the cytosol. 3 hydroxyacyl CoA dehydrogenase  3 oxo  4Z  decenyl CoA, encoded by k141_51_409.
- H+ + Malonyl CoA => Acetyl-CoA + CO2 in the cytosol. Malonyl-CoA Decarboxylase cytoplasmic (EC 4.1.1.9), encoded by k141_35_25 and k141_93_70.
- H2O + Phosphatidylethanolamine (dihexadecanoyl, n-C16:0) => 2-Acyl-sn-glycero-3-phosphoethanolamine (n-C16:0) + H+ + Hexadecanoate (n-C16:0) in the cytosol. PLIPA1E160 (EC 3.1.1.32), no gene assigned.
- H2O + Pentanoyl-CoA => Coenzyme A + H+ + Pentanoate in the cytosol. Fatty acid CoA thioesterase  pentanoate, no gene assigned.
- ATP + Coenzyme A + Pentanoate => AMP + Diphosphate + Pentanoyl-CoA in the cytosol. Fatty acid  CoA ligase  pentanoate, encoded by k141_76_11.
- H2O + Nonanoyl CoA => Coenzyme A + H+ + Nonanoate in the cytosol. Fatty acid CoA thioesterase  nonanoate, no gene assigned.
- ATP + Coenzyme A + Nonanoate => AMP + Nonanoyl CoA + Diphosphate in the cytosol. Fatty acid  CoA ligase  nonanoic acid, encoded by k141_76_11.